Path2Models BMID000000140599: Benzoxazinoid biosynthesis
Organism: Deinococcus geothermalis (strain DSM 11300)
1 reaction and 3 genes.
The model assigns no subsystems; reactions are grouped by the KEGG pathway of their KEGG reaction, so a group may be only a fragment of its pathway. Arrows are two-way because the pipeline did not curate directions.

1. (1S,2R)-1-C-(indol-3-yl)glycerol 3-phosphate D-glyceraldehyde-3-phosphate-lyase (MNXR5141_i), EC 4.1.2.8, 4.2.1.20
   indole + D-glyceraldehyde 3-phosphate <=> (1S,2R)-1-C-(indol-3-yl)glycerol 3-phosphate(2-)  (intracellular)
   Genes: Dgeo_1025 or MetaCyc_GHMU_1046_MONOMER or MetaCyc_GHMU_1047_MONOMER